A KEGG organism pathway
Organism: Staphylococcus simiae (Prokaryotes > Bacteria > Bacilli > Staphylococcus) (part 1 of 2)
Derived from the reference map by orthology, which does not show that the pathway is active here.

Reaction sequence 1:
1. Pyruvate <=> (S)-2-Acetolactate. (S)-2-Acetolactate + CO2 <=> 2 Pyruvate (R00226, EC 2.2.1.6). Catalysed by acetolactate synthase I/II/III large subunit: ilvB (SAMEA4384339_1889); acetolactate synthase I/III small subunit: SAMEA4384339_1890.
2. (S)-2-Acetolactate <=> 3-Hydroxy-3-methyl-2-oxobutanoic acid (R05071, EC 1.1.1.86). Catalysed by ketol-acid reductoisomerase: ilvC (SAMEA4384339_1891).
3. 3-Hydroxy-3-methyl-2-oxobutanoic acid <=> (R)-2,3-Dihydroxy-3-methylbutanoate. (R)-2,3-Dihydroxy-3-methylbutanoate + NADP+ <=> 3-Hydroxy-3-methyl-2-oxobutanoic acid + NADPH + H+ (R04440, EC 1.1.1.86). Catalysed by ketol-acid reductoisomerase: ilvC.
- Alternative to steps 2-3: (S)-2-Acetolactate => (R)-2,3-Dihydroxy-3-methylbutanoate. (R)-2,3-Dihydroxy-3-methylbutanoate + NADP+ <=> (S)-2-Acetolactate + NADPH + H+ (R04439, EC 1.1.1.86). Catalysed by ketol-acid reductoisomerase: ilvC.
4. (R)-2,3-Dihydroxy-3-methylbutanoate <=> 3-Methyl-2-oxobutanoic acid. (R)-2,3-Dihydroxy-3-methylbutanoate <=> 3-Methyl-2-oxobutanoic acid + H2O (R04441, EC 4.2.1.9). Catalysed by dihydroxy-acid dehydratase: ilvD (SAMEA4384339_1888).
5. 3-Methyl-2-oxobutanoic acid <=> L-Valine. L-Valine + 2-Oxoglutarate <=> 3-Methyl-2-oxobutanoic acid + L-Glutamate (R01214, EC 2.6.1.42). Catalysed by branched-chain amino acid aminotransferase: ilvE (SAMEA4384339_0506).
6. New starting compound: 2-Oxobutanoate <=> (S)-2-Aceto-2-hydroxybutanoate. Pyruvate + 2-Oxobutanoate <=> (S)-2-Aceto-2-hydroxybutanoate + CO2 (R08648, EC 2.2.1.6). Catalysed by acetolactate synthase I/II/III large subunit: ilvB; acetolactate synthase I/III small subunit: SAMEA4384339_1890.
7. (S)-2-Aceto-2-hydroxybutanoate <=> (R)-3-Hydroxy-3-methyl-2-oxopentanoate (R05069, EC 1.1.1.86). Catalysed by ketol-acid reductoisomerase: ilvC.
8. (R)-3-Hydroxy-3-methyl-2-oxopentanoate <=> (R)-2,3-Dihydroxy-3-methylpentanoate. (R)-2,3-Dihydroxy-3-methylpentanoate + NADP+ <=> (R)-3-Hydroxy-3-methyl-2-oxopentanoate + NADPH + H+ (R05068, EC 1.1.1.86). Catalysed by ketol-acid reductoisomerase: ilvC.
9. (R)-2,3-Dihydroxy-3-methylpentanoate <=> (S)-3-Methyl-2-oxopentanoic acid. (R)-2,3-Dihydroxy-3-methylpentanoate <=> (S)-3-Methyl-2-oxopentanoic acid + H2O (R05070, EC 4.2.1.9). Catalysed by dihydroxy-acid dehydratase: ilvD.
10. (S)-3-Methyl-2-oxopentanoic acid <=> L-Isoleucine. L-Isoleucine + 2-Oxoglutarate <=> (S)-3-Methyl-2-oxopentanoic acid + L-Glutamate (R02199, EC 2.6.1.42). Catalysed by branched-chain amino acid aminotransferase: ilvE.

Reaction sequence 2:
1. GTP <=> 2,5-Diamino-6-(5-phospho-D-ribosylamino)pyrimidin-4(3H)-one. GTP + 4 H2O <=> Formate + 2,5-Diamino-6-(5-phospho-D-ribosylamino)pyrimidin-4(3H)-one + 2 Orthophosphate (R00425, EC 3.5.4.25). Catalysed by 3,4-dihydroxy 2-butanone 4-phosphate synthase / GTP cyclohydrolase II: ribBA (SAMEA4384339_1650).
2. 2,5-Diamino-6-(5-phospho-D-ribosylamino)pyrimidin-4(3H)-one <=> 5-Amino-6-(5'-phosphoribosylamino)uracil. 2,5-Diamino-6-(5-phospho-D-ribosylamino)pyrimidin-4(3H)-one + H2O <=> 5-Amino-6-(5'-phosphoribosylamino)uracil + Ammonia (R03459, EC 3.5.4.26). Catalysed by diaminohydroxyphosphoribosylaminopyrimidine deaminase / 5-amino-6-(5-phosphoribosylamino)uracil reductase: ribD_2 (SAMEA4384339_1652).
3. 5-Amino-6-(5'-phosphoribosylamino)uracil <=> 5-Amino-6-(5'-phospho-D-ribitylamino)uracil. 5-Amino-6-(5'-phospho-D-ribitylamino)uracil + NADP+ <=> 5-Amino-6-(5'-phosphoribosylamino)uracil + NADPH + H+ (R03458, EC 1.1.1.193). Catalysed by diaminohydroxyphosphoribosylaminopyrimidine deaminase / 5-amino-6-(5-phosphoribosylamino)uracil reductase: ribD_2.
4. 5-Amino-6-(5'-phospho-D-ribitylamino)uracil <=> 5-Amino-6-(1-D-ribitylamino)uracil. 5-Amino-6-(5'-phospho-D-ribitylamino)uracil + H2O <=> 5-Amino-6-(1-D-ribitylamino)uracil + Orthophosphate (R07280, EC 3.1.3.104). Catalysed by 5-amino-6-(5-phospho-D-ribitylamino)uracil phosphatase: yidA_1 (SAMEA4384339_0829).
5. New starting compound: D-Ribulose 5-phosphate <=> L-3,4-Dihydroxybutan-2-one 4-phosphate. D-Ribulose 5-phosphate <=> L-3,4-Dihydroxybutan-2-one 4-phosphate + Formate (R07281, EC 4.1.99.12). Catalysed by 3,4-dihydroxy 2-butanone 4-phosphate synthase / GTP cyclohydrolase II: ribBA.
6. 5-Amino-6-(1-D-ribitylamino)uracil + L-3,4-Dihydroxybutan-2-one 4-phosphate <=> 6,7-Dimethyl-8-(D-ribityl)lumazine. 5-Amino-6-(1-D-ribitylamino)uracil + L-3,4-Dihydroxybutan-2-one 4-phosphate <=> 6,7-Dimethyl-8-(D-ribityl)lumazine + 2 H2O + Orthophosphate (R04457, EC 2.5.1.78). Catalysed by 6,7-dimethyl-8-ribityllumazine synthase: ribH (SAMEA4384339_1649).
7. 6,7-Dimethyl-8-(D-ribityl)lumazine <=> Riboflavin. 2 6,7-Dimethyl-8-(D-ribityl)lumazine <=> Riboflavin + 5-Amino-6-(1-D-ribitylamino)uracil (R00066, EC 2.5.1.9). Catalysed by riboflavin synthase: ribE (SAMEA4384339_1651).
8. Riboflavin <=> FMN. ATP + Riboflavin <=> ADP + FMN (R00549, EC 2.7.1.26). Catalysed by riboflavin kinase / FMN adenylyltransferase: ribC (SAMEA4384339_1156).
9. FMN <=> FAD. ATP + FMN <=> Diphosphate + FAD (R00161, EC 2.7.7.2). Catalysed by riboflavin kinase / FMN adenylyltransferase: ribC.

Reaction sequence 3:
1. Chorismate <=> Isochorismate (R01717, EC 5.4.4.2). Catalysed by menaquinone-specific isochorismate synthase: entC (SAMEA4384339_0957).
2. Isochorismate <=> 2-Succinyl-5-enolpyruvyl-6-hydroxy-3-cyclohexene-1-carboxylate. Isochorismate + 2-Oxoglutarate <=> 2-Succinyl-5-enolpyruvyl-6-hydroxy-3-cyclohexene-1-carboxylate + CO2 (R08165, EC 2.2.1.9). Catalysed by 2-succinyl-5-enolpyruvyl-6-hydroxy-3-cyclohexene-1-carboxylate synthase: menD (SAMEA4384339_0958).
3. 2-Succinyl-5-enolpyruvyl-6-hydroxy-3-cyclohexene-1-carboxylate <=> (1R,6R)-6-Hydroxy-2-succinylcyclohexa-2,4-diene-1-carboxylate. 2-Succinyl-5-enolpyruvyl-6-hydroxy-3-cyclohexene-1-carboxylate <=> (1R,6R)-6-Hydroxy-2-succinylcyclohexa-2,4-diene-1-carboxylate + Pyruvate (R08166, EC 4.2.99.20). Catalysed by 2-succinyl-6-hydroxy-2,4-cyclohexadiene-1-carboxylate synthase: menH (SAMEA4384339_0959).
4. (1R,6R)-6-Hydroxy-2-succinylcyclohexa-2,4-diene-1-carboxylate <=> 2-Succinylbenzoate. 2-Succinylbenzoate + H2O <=> (1R,6R)-6-Hydroxy-2-succinylcyclohexa-2,4-diene-1-carboxylate (R04031, EC 4.2.1.113). Catalysed by o-succinylbenzoate synthase: menC (SAMEA4384339_1672).
5. 2-Succinylbenzoate <=> 2-Succinylbenzoyl-CoA. ATP + 2-Succinylbenzoate + CoA <=> AMP + Diphosphate + 2-Succinylbenzoyl-CoA (R04030, EC 6.2.1.26). Catalysed by o-succinylbenzoate---CoA ligase: menE (SAMEA4384339_1673).
6. 2-Succinylbenzoyl-CoA <=> 1,4-Dihydroxy-2-naphthoyl-CoA. 2-Succinylbenzoyl-CoA <=> 1,4-Dihydroxy-2-naphthoyl-CoA + H2O (R07263, EC 4.1.3.36). Catalysed by naphthoate synthase: menB (SAMEA4384339_0960).
7. 1,4-Dihydroxy-2-naphthoyl-CoA <=> 1,4-Dihydroxy-2-naphthoate. 1,4-Dihydroxy-2-naphthoyl-CoA + H2O <=> 1,4-Dihydroxy-2-naphthoate + CoA (R07262, EC 3.1.2.28). Catalysed by 1,4-dihydroxy-2-naphthoyl-CoA hydrolase: ydiI (SAMEA4384339_0802).
8. 1,4-Dihydroxy-2-naphthoate + all-trans-Polyprenyl diphosphate <=> Demethylmenaquinol. all-trans-Polyprenyl diphosphate + 1,4-Dihydroxy-2-naphthoate <=> Demethylmenaquinol + Diphosphate + CO2 (R10757, EC 2.5.1.74). Catalysed by 1,4-dihydroxy-2-naphthoate polyprenyltransferase: menA (SAMEA4384339_0956).
9. Demethylmenaquinol <=> Menaquinol. Demethylmenaquinol + S-Adenosyl-L-methionine <=> Menaquinol + S-Adenosyl-L-homocysteine (R09736, EC 2.1.1.163). Catalysed by demethylmenaquinone methyltransferase / 2-methoxy-6-polyprenyl-1,4-benzoquinol methylase: ubiF (SAMEA4384339_1366).

Reaction sequence 4:
1. Chorismate <=> Anthranilate. Chorismate + Ammonia <=> Anthranilate + Pyruvate + H2O (R00985, EC 4.1.3.27). Catalysed by anthranilate synthase component I: trpE (SAMEA4384339_1266); anthranilate synthase component II: pabA_2 (SAMEA4384339_1267). Alternatively: Chorismate + L-Glutamine <=> Anthranilate + Pyruvate + L-Glutamate (R00986, EC 4.1.3.27). Catalysed by anthranilate synthase component I: trpE; anthranilate synthase component II: pabA_2.
2. Anthranilate <=> N-(5-Phospho-D-ribosyl)anthranilate. N-(5-Phospho-D-ribosyl)anthranilate + Diphosphate <=> Anthranilate + 5-Phospho-alpha-D-ribose 1-diphosphate (R01073, EC 2.4.2.18). Catalysed by anthranilate phosphoribosyltransferase: trpD2 (SAMEA4384339_1268).
3. N-(5-Phospho-D-ribosyl)anthranilate <=> 1-(2-Carboxyphenylamino)-1-deoxy-D-ribulose 5-phosphate (R03509, EC 5.3.1.24). Catalysed by phosphoribosylanthranilate isomerase: trpF (SAMEA4384339_1270).
4. 1-(2-Carboxyphenylamino)-1-deoxy-D-ribulose 5-phosphate <=> Indoleglycerol phosphate. 1-(2-Carboxyphenylamino)-1-deoxy-D-ribulose 5-phosphate <=> Indoleglycerol phosphate + CO2 + H2O (R03508, EC 4.1.1.48). Catalysed by indole-3-glycerol phosphate synthase: trpC (SAMEA4384339_1269).
5. Indoleglycerol phosphate <=> L-Tryptophan. L-Serine + Indoleglycerol phosphate <=> L-Tryptophan + D-Glyceraldehyde 3-phosphate + H2O (R02722, EC 4.2.1.20). Catalysed by tryptophan synthase alpha chain: trpA (SAMEA4384339_1272); tryptophan synthase beta chain: trpB (SAMEA4384339_1271).

Reaction sequence 5:
1. L-Aspartate <=> 4-Phospho-L-aspartate. ATP + L-Aspartate <=> ADP + 4-Phospho-L-aspartate (R00480, EC 2.7.2.4). Catalysed by aspartate kinase: lysC2 (SAMEA4384339_1224), lysC (SAMEA4384339_1292).
2. 4-Phospho-L-aspartate <=> L-Aspartate 4-semialdehyde. L-Aspartate 4-semialdehyde + Orthophosphate + NADP+ <=> 4-Phospho-L-aspartate + NADPH + H+ (R02291, EC 1.2.1.11). Catalysed by aspartate-semialdehyde dehydrogenase: asd (SAMEA4384339_1293).
3. L-Aspartate 4-semialdehyde <=> L-Homoserine. L-Homoserine + NAD+ <=> L-Aspartate 4-semialdehyde + NADH + H+ (R01773, EC 1.1.1.3). Catalysed by homoserine dehydrogenase: hom (SAMEA4384339_1225). Alternatively: L-Homoserine + NADP+ <=> L-Aspartate 4-semialdehyde + NADPH + H+ (R01775, EC 1.1.1.3). Catalysed by homoserine dehydrogenase: hom.
4. L-Homoserine <=> O-Phospho-L-homoserine. ATP + L-Homoserine <=> ADP + O-Phospho-L-homoserine (R01771, EC 2.7.1.39). Catalysed by homoserine kinase: thrB (SAMEA4384339_1227).
5. O-Phospho-L-homoserine <=> L-Threonine. O-Phospho-L-homoserine + H2O <=> L-Threonine + Orthophosphate (R01466, EC 4.2.3.1). Catalysed by threonine synthase: thrC (SAMEA4384339_1226).

Reaction sequence 6:
1. L-Valine <=> 3-Methyl-2-oxobutanoic acid. Reaction R01214 (ilvE), as in step 5 of reaction sequence 1.
2. 3-Methyl-2-oxobutanoic acid <=> 2-Dehydropantoate. 5,10-Methylenetetrahydrofolate + 3-Methyl-2-oxobutanoic acid + H2O <=> Tetrahydrofolate + 2-Dehydropantoate (R01226, EC 2.1.2.11). Catalysed by 3-methyl-2-oxobutanoate hydroxymethyltransferase: panB (SAMEA4384339_2396).
3. 2-Dehydropantoate <=> (R)-Pantoate. (R)-Pantoate + NADP+ <=> 2-Dehydropantoate + NADPH + H+ (R02472, EC 1.1.1.169). Catalysed by 2-dehydropantoate 2-reductase: panE_1 (SAMEA4384339_2266), panE_2 (SAMEA4384339_2397).
4. New starting compound: L-Aspartate <=> beta-Alanine. L-Aspartate <=> beta-Alanine + CO2 (R00489, EC 4.1.1.11). Catalysed by aspartate 1-decarboxylase: panD (SAMEA4384339_2394).
5. (R)-Pantoate + beta-Alanine <=> Pantothenate. ATP + (R)-Pantoate + beta-Alanine <=> AMP + Diphosphate + Pantothenate (R02473, EC 6.3.2.1). Catalysed by pantoate--beta-alanine ligase: panC (SAMEA4384339_2395).

Reaction sequence 7:
1. trans,trans-Farnesyl diphosphate <=> Presqualene diphosphate. 2 trans,trans-Farnesyl diphosphate <=> Diphosphate + Presqualene diphosphate (R00702, EC 2.5.1.96). Catalysed by 4,4'-diapophytoene synthase: crtM (SAMEA4384339_2368).
2. Presqualene diphosphate <=> 4,4'-Diapophytoene. Presqualene diphosphate <=> 4,4'-Diapophytoene + Diphosphate (R09793, EC 2.5.1.96). Catalysed by 4,4'-diapophytoene synthase: crtM.
3. 4,4'-Diapophytoene <=> 4,4'-Diaponeurosporene. 4,4'-Diapophytoene + 3 FAD <=> 4,4'-Diaponeurosporene + 3 FADH2 (R07653, EC 1.3.8.2). Catalysed by 4,4'-diapophytoene desaturase: crtN (SAMEA4384339_2367).
4. 4,4'-Diaponeurosporene => 4,4'-Diaponeurosporen-4-al. 4,4'-Diaponeurosporene + 2 Reduced acceptor + 2 Oxygen <=> 4,4'-Diaponeurosporen-4-al + 2 Acceptor + 3 H2O (R09727, EC 1.14.99.44). Catalysed by diapolycopene oxygenase: crtP (SAMEA4384339_2370).
5. 4,4'-Diaponeurosporen-4-al => 4,4'-Diaponeurosporenic acid. 4,4'-Diaponeurosporen-4-al + Reduced acceptor + Oxygen <=> 4,4'-Diaponeurosporenic acid + Acceptor + H2O (R09728, EC 1.2.99.-). Catalysed by 4,4'-diapolycopenoate synthase / 4,4'-diaponeurosporenal dehydrogenase: aldH (SAMEA4384339_1841); diapolycopene oxygenase: crtP.
6. 4,4'-Diaponeurosporenic acid <=> Glucosyl-4,4'-diaponeurosporenoate (R07655, EC 2.4.1.-). Catalysed by 4,4'-diaponeurosporenoate glycosyltransferase: crtQ (SAMEA4384339_2369).
7. Glucosyl-4,4'-diaponeurosporenoate <=> Staphyloxanthin (R07656, EC 2.3.1.-). Catalysed by glycosyl-4,4'-diaponeurosporenoate acyltransferase: SAMEA4384339_2371.

Reaction sequence 8:
1. 3-Methyl-2-oxobutanoic acid + Acetyl-CoA <=> alpha-Isopropylmalate. alpha-Isopropylmalate + CoA <=> Acetyl-CoA + 3-Methyl-2-oxobutanoic acid + H2O (R01213, EC 2.3.3.13). Catalysed by 2-isopropylmalate synthase: leuA (SAMEA4384339_1892).
2. alpha-Isopropylmalate <=> (2R,3S)-3-Isopropylmalate. alpha-Isopropylmalate <=> 2-Isopropylmaleate + H2O (R03968, EC 4.2.1.33). Catalysed by 3-isopropylmalate/(R)-2-methylmalate dehydratase large subunit: leuC (SAMEA4384339_1894); 3-isopropylmalate/(R)-2-methylmalate dehydratase small subunit: leuD (SAMEA4384339_1895). Then: (2R,3S)-3-Isopropylmalate <=> 2-Isopropylmaleate + H2O (R04001, EC 4.2.1.33). Catalysed by 3-isopropylmalate/(R)-2-methylmalate dehydratase large subunit: leuC; 3-isopropylmalate/(R)-2-methylmalate dehydratase small subunit: leuD.
3. (2R,3S)-3-Isopropylmalate => 4-Methyl-2-oxopentanoate. (2R,3S)-3-Isopropylmalate + NAD+ <=> (2S)-2-Isopropyl-3-oxosuccinate + NADH + H+ (R04426, EC 1.1.1.85). Catalysed by 3-isopropylmalate dehydrogenase: leuB (SAMEA4384339_1893). Then: 4-Methyl-2-oxopentanoate + CO2 <=> (2S)-2-Isopropyl-3-oxosuccinate (R01652). Non-enzymatic.

Reaction sequence 9:
1. Dimethylallyl diphosphate + Isopentenyl diphosphate <=> Geranyl diphosphate. Dimethylallyl diphosphate + Isopentenyl diphosphate <=> Diphosphate + Geranyl diphosphate (R01658, EC 2.5.1.1). Catalysed by geranylgeranyl diphosphate synthase, type II: ispA (SAMEA4384339_1413).
2. Geranyl diphosphate + Isopentenyl diphosphate <=> trans,trans-Farnesyl diphosphate. Geranyl diphosphate + Isopentenyl diphosphate <=> Diphosphate + trans,trans-Farnesyl diphosphate (R02003, EC 2.5.1.10). Catalysed by geranylgeranyl diphosphate synthase, type II: ispA.
3. trans,trans-Farnesyl diphosphate + Isopentenyl diphosphate <=> Geranylgeranyl diphosphate. trans,trans-Farnesyl diphosphate + Isopentenyl diphosphate <=> Diphosphate + Geranylgeranyl diphosphate (R02061, EC 2.5.1.29). Catalysed by geranylgeranyl diphosphate synthase, type II: ispA.

Reaction sequence 10:
1. L-Ornithine <=> D-Ornithine (R00672, EC 5.1.1.12). Catalysed by ornithine racemase: SAMEA4384339_2023.
2. D-Ornithine + Citrate <=> N5-Citryl-D-ornithine. D-Ornithine + Citrate + ATP <=> N5-Citryl-D-ornithine + AMP + Diphosphate (R12353, EC 6.3.2.58). Catalysed by D-ornithine---citrate ligase: iucC_2 (SAMEA4384339_2026).
3. N5-Citryl-D-ornithine + Citrate <=> Staphyloferrin A. N5-Citryl-D-ornithine + Citrate + ATP <=> Staphyloferrin A + AMP + Diphosphate (R12354, EC 6.3.2.57). Catalysed by staphyloferrin A synthase: iucC_1 (SAMEA4384339_2024).

Reaction sequence 11:
1. L-Serine <=> O-Acetyl-L-serine. L-Serine + Acetyl-CoA <=> O-Acetyl-L-serine + CoA (R00586, EC 2.3.1.30). Catalysed by serine O-acetyltransferase: cysE (SAMEA4384339_0473).
2. O-Acetyl-L-serine + Hydrogen sulfide <=> L-Cysteine. O-Acetyl-L-serine + Hydrogen sulfide <=> L-Cysteine + Acetate (R00897, EC 2.5.1.47). Catalysed by cysteine synthase: cysK (SAMEA4384339_0439).

Reaction sequence 12 (genes listed for only part of it):
1. 5-Phospho-alpha-D-ribose 1-diphosphate <=> 1-(5-Phospho-D-ribosyl)-ATP. 1-(5-Phospho-D-ribosyl)-ATP + Diphosphate <=> ATP + 5-Phospho-alpha-D-ribose 1-diphosphate (R01071, EC 2.4.2.17). Catalysed by ATP phosphoribosyltransferase: hisG (SAMEA4384339_2474).
2. 1-(5-Phospho-D-ribosyl)-ATP <=> Phosphoribosyl-AMP. 1-(5-Phospho-D-ribosyl)-ATP + H2O <=> Phosphoribosyl-AMP + Diphosphate (R04035, EC 3.6.1.31). Catalysed by phosphoribosyl-AMP cyclohydrolase / phosphoribosyl-ATP pyrophosphohydrolase: hisI (SAMEA4384339_2467).
3. Phosphoribosyl-AMP <=> 5-(5-Phospho-D-ribosylaminoformimino)-1-(5-phosphoribosyl)-imidazole-4-carboxamide. Phosphoribosyl-AMP + H2O <=> 5-(5-Phospho-D-ribosylaminoformimino)-1-(5-phosphoribosyl)-imidazole-4-carboxamide (R04037, EC 3.5.4.19). Catalysed by phosphoribosyl-AMP cyclohydrolase / phosphoribosyl-ATP pyrophosphohydrolase: hisI.
4. 5-(5-Phospho-D-ribosylaminoformimino)-1-(5-phosphoribosyl)-imidazole-4-carboxamide <=> N-(5'-Phospho-D-1'-ribulosylformimino)-5-amino-1-(5''-phospho-D-ribosyl)-4-imidazolecarboxamide (R04640, EC 5.3.1.16). Catalysed by phosphoribosylformimino-5-aminoimidazole carboxamide ribotide isomerase: hisA (SAMEA4384339_2469).
5. N-(5'-Phospho-D-1'-ribulosylformimino)-5-amino-1-(5''-phospho-D-ribosyl)-4-imidazolecarboxamide <=> D-erythro-1-(Imidazol-4-yl)glycerol 3-phosphate. N-(5'-Phospho-D-1'-ribulosylformimino)-5-amino-1-(5''-phospho-D-ribosyl)-4-imidazolecarboxamide + L-Glutamine <=> D-erythro-1-(Imidazol-4-yl)glycerol 3-phosphate + 1-(5'-Phosphoribosyl)-5-amino-4-imidazolecarboxamide + L-Glutamate (R04558, EC 4.3.2.10). Catalysed by imidazole glycerol-phosphate synthase subunit HisF: hisF (SAMEA4384339_2468); imidazole glycerol-phosphate synthase subunit HisH: hisH (SAMEA4384339_2470).
6. D-erythro-1-(Imidazol-4-yl)glycerol 3-phosphate <=> 3-(Imidazol-4-yl)-2-oxopropyl phosphate. D-erythro-1-(Imidazol-4-yl)glycerol 3-phosphate <=> 3-(Imidazol-4-yl)-2-oxopropyl phosphate + H2O (R03457, EC 4.2.1.19). Catalysed by imidazoleglycerol-phosphate dehydratase: hisB (SAMEA4384339_2471).
7. 3-(Imidazol-4-yl)-2-oxopropyl phosphate <=> L-Histidinol phosphate. L-Histidinol phosphate + 2-Oxoglutarate <=> 3-(Imidazol-4-yl)-2-oxopropyl phosphate + L-Glutamate (R03243, EC 2.6.1.9). Catalysed by histidinol-phosphate aminotransferase: hisC (SAMEA4384339_0670), hisC2 (SAMEA4384339_2472).
8. L-Histidinol phosphate <=> L-Histidinol. Reaction R03013. No gene is listed for this step.
9. L-Histidinol <=> L-Histidinal. L-Histidinol + NAD+ <=> L-Histidinal + NADH + H+ (R03012, EC 1.1.1.23). Catalysed by histidinol dehydrogenase: hisD (SAMEA4384339_2473).
10. L-Histidinal <=> L-Histidine. L-Histidinal + H2O + NAD+ <=> L-Histidine + NADH + H+ (R01163, EC 1.1.1.23). Catalysed by histidinol dehydrogenase: hisD.

Reaction sequence 13 (genes listed for only part of it):
1. L-Glutamate <=> L-Glutamyl-tRNA(Glu). Reaction R05578. No gene is listed for this step.
2. L-Glutamyl-tRNA(Glu) <=> (S)-4-Amino-5-oxopentanoate. L-Glutamyl-tRNA(Glu) + NADPH + H+ <=> (S)-4-Amino-5-oxopentanoate + tRNA(Glu) + NADP+ (R04109, EC 1.2.1.70). Catalysed by glutamyl-tRNA reductase: hemA (SAMEA4384339_1554).
3. (S)-4-Amino-5-oxopentanoate <=> 5-Aminolevulinate. 5-Aminolevulinate <=> (S)-4-Amino-5-oxopentanoate (R02272, EC 5.4.3.8). Catalysed by glutamate-1-semialdehyde 2,1-aminomutase: hemL (SAMEA4384339_1549), gsaB (SAMEA4384339_1783).
4. 5-Aminolevulinate <=> Porphobilinogen. 2 5-Aminolevulinate <=> Porphobilinogen + 2 H2O (R00036, EC 4.2.1.24). Catalysed by porphobilinogen synthase: hemB (SAMEA4384339_1550).
5. Porphobilinogen <=> Hydroxymethylbilane. 4 Porphobilinogen + H2O <=> Hydroxymethylbilane + 4 Ammonia (R00084, EC 2.5.1.61). Catalysed by hydroxymethylbilane synthase: hemC (SAMEA4384339_1552).
6. Hydroxymethylbilane <=> Uroporphyrinogen III. Hydroxymethylbilane <=> Uroporphyrinogen III + H2O (R03165, EC 4.2.1.75). Catalysed by uroporphyrinogen-III synthase: hemD (SAMEA4384339_1551).
7. Uroporphyrinogen III <=> Coproporphyrinogen III. Uroporphyrinogen III <=> Coproporphyrinogen III + 4 CO2 (R03197, EC 4.1.1.37). Catalysed by uroporphyrinogen decarboxylase: hemE (SAMEA4384339_1721).
8. Coproporphyrinogen III <=> Protoporphyrinogen IX. Reaction R03220 or R06895. No gene is listed for this step.
9. Protoporphyrinogen IX <=> Protoporphyrin. Protoporphyrinogen IX + 3 Oxygen <=> Protoporphyrin + 3 Hydrogen peroxide (R03222, EC 1.3.3.4). Catalysed by protoporphyrinogen/coproporphyrinogen III oxidase: hemY (SAMEA4384339_1719).
10. Protoporphyrin <=> Heme. Protoporphyrin + Fe2+ <=> Heme + 2 H+ (R00310, EC 4.98.1.1). Catalysed by protoporphyrin/coproporphyrin ferrochelatase: hemH (SAMEA4384339_1720).

Reaction sequence 14 (genes listed for only part of it):
1. L-Glutamyl-tRNA(Glu) <=> (S)-4-Amino-5-oxopentanoate. Reaction R04109 (hemA), as in step 2 of reaction sequence 13.
2. (S)-4-Amino-5-oxopentanoate <=> 5-Aminolevulinate. Reaction R02272 (hemL, gsaB), as in step 3 of reaction sequence 13.
3. 5-Aminolevulinate <=> Porphobilinogen. Reaction R00036 (hemB), as in step 4 of reaction sequence 13.
4. Porphobilinogen <=> Hydroxymethylbilane. Reaction R00084 (hemC), as in step 5 of reaction sequence 13.
5. Hydroxymethylbilane <=> Uroporphyrinogen III. Reaction R03165 (hemD), as in step 6 of reaction sequence 13.
6. Uroporphyrinogen III <=> Precorrin 2. 2 S-Adenosyl-L-methionine + Uroporphyrinogen III <=> 2 S-Adenosyl-L-homocysteine + Precorrin 2 (R03194, EC 2.1.1.107). Catalysed by uroporphyrin-III C-methyltransferase: nasF (SAMEA4384339_2233).
7. Precorrin 2 <=> Sirohydrochlorin. Precorrin 2 + NAD+ <=> Sirohydrochlorin + NADH + H+ (R03947, EC 1.3.1.76). Catalysed by precorrin-2 dehydrogenase: sirC (SAMEA4384339_2425).
8. Sirohydrochlorin <=> Siroheme. Reaction R02864. No gene is listed for this step.

Reaction sequence 15 (genes listed for only part of it):
1. L-Aspartate <=> 4-Phospho-L-aspartate. Reaction R00480 (lysC2, lysC), as in step 1 of reaction sequence 5.
2. 4-Phospho-L-aspartate <=> L-Aspartate 4-semialdehyde. Reaction R02291 (asd), as in step 2 of reaction sequence 5.
3. L-Aspartate 4-semialdehyde <=> (2S,4S)-4-Hydroxy-2,3,4,5-tetrahydrodipicolinate. L-Aspartate 4-semialdehyde + Pyruvate <=> (2S,4S)-4-Hydroxy-2,3,4,5-tetrahydrodipicolinate + H2O (R10147, EC 4.3.3.7). Catalysed by 4-hydroxy-tetrahydrodipicolinate synthase: dapA (SAMEA4384339_1294).
4. (2S,4S)-4-Hydroxy-2,3,4,5-tetrahydrodipicolinate <=> 2,3,4,5-Tetrahydrodipicolinate. 2,3,4,5-Tetrahydrodipicolinate + NAD+ + H2O <=> (2S,4S)-4-Hydroxy-2,3,4,5-tetrahydrodipicolinate + NADH + H+ (R04198, EC 1.17.1.8). Catalysed by 4-hydroxy-tetrahydrodipicolinate reductase: dapB (SAMEA4384339_1295). Alternatively: 2,3,4,5-Tetrahydrodipicolinate + NADP+ + H2O <=> (2S,4S)-4-Hydroxy-2,3,4,5-tetrahydrodipicolinate + NADPH + H+ (R04199, EC 1.17.1.8). Catalysed by 4-hydroxy-tetrahydrodipicolinate reductase: dapB.
5. 2,3,4,5-Tetrahydrodipicolinate <=> LL-2,6-Diaminoheptanedioate. Reaction R07613. No gene is listed for this step.
6. LL-2,6-Diaminoheptanedioate <=> meso-2,6-Diaminoheptanedioate. Reaction R02735. No gene is listed for this step.
7. meso-2,6-Diaminoheptanedioate <=> L-Lysine. meso-2,6-Diaminoheptanedioate <=> L-Lysine + CO2 (R00451, EC 4.1.1.20). Catalysed by diaminopimelate decarboxylase: lysA (SAMEA4384339_1299).

Reaction sequence 16 (genes listed for only part of it):
1. Phosphoenolpyruvate + D-Erythrose 4-phosphate <=> 2-Dehydro-3-deoxy-D-arabino-heptonate 7-phosphate. Phosphoenolpyruvate + D-Erythrose 4-phosphate + H2O <=> 2-Dehydro-3-deoxy-D-arabino-heptonate 7-phosphate + Orthophosphate (R01826, EC 2.5.1.54). Catalysed by 3-deoxy-7-phosphoheptulonate synthase / chorismate mutase: aroA_2 (SAMEA4384339_1620).
2. 2-Dehydro-3-deoxy-D-arabino-heptonate 7-phosphate <=> 3-Dehydroquinate. 2-Dehydro-3-deoxy-D-arabino-heptonate 7-phosphate <=> 3-Dehydroquinate + Orthophosphate (R03083, EC 4.2.3.4). Catalysed by 3-dehydroquinate synthase: aroB (SAMEA4384339_1362).
3. 3-Dehydroquinate <=> 3-Dehydroshikimate. 3-Dehydroquinate <=> 3-Dehydroshikimate + H2O (R03084, EC 4.2.1.10). Catalysed by 3-dehydroquinate dehydratase I: aroC_1 (SAMEA4384339_0759).
4. 3-Dehydroshikimate <=> Shikimate. Shikimate + NADP+ <=> 3-Dehydroshikimate + NADPH + H+ (R02413, EC 1.1.1.25). Catalysed by shikimate dehydrogenase: aroE (SAMEA4384339_1486).
5. Shikimate <=> Shikimate 3-phosphate. Reaction R02412. No gene is listed for this step.
6. Shikimate 3-phosphate <=> 5-O-(1-Carboxyvinyl)-3-phosphoshikimate. Phosphoenolpyruvate + Shikimate 3-phosphate <=> Orthophosphate + 5-O-(1-Carboxyvinyl)-3-phosphoshikimate (R03460, EC 2.5.1.19). Catalysed by 3-phosphoshikimate 1-carboxyvinyltransferase: aroA_1 (SAMEA4384339_1361).
7. 5-O-(1-Carboxyvinyl)-3-phosphoshikimate <=> Chorismate. 5-O-(1-Carboxyvinyl)-3-phosphoshikimate <=> Chorismate + Orthophosphate (R01714, EC 4.2.3.5). Catalysed by chorismate synthase: aroC_2 (SAMEA4384339_1363).

Reaction sequence 17 (genes listed for only part of it):
1. Acetyl-CoA <=> Acetoacetyl-CoA. 2 Acetyl-CoA <=> CoA + Acetoacetyl-CoA (R00238, EC 2.3.1.16, 2.3.1.9). Catalysed by acetyl-CoA C-acetyltransferase: 3-ketoacyl-CoA thiolase (SAMEA4384339_0311); acetyl-CoA acyltransferase: fadA (SAMEA4384339_0168).
2. Acetoacetyl-CoA + Acetyl-CoA <=> (S)-3-Hydroxy-3-methylglutaryl-CoA. (S)-3-Hydroxy-3-methylglutaryl-CoA + CoA <=> Acetyl-CoA + H2O + Acetoacetyl-CoA (R01978, EC 2.3.3.10). Catalysed by hydroxymethylglutaryl-CoA synthase: mvaS (SAMEA4384339_2348).
3. (S)-3-Hydroxy-3-methylglutaryl-CoA <=> (R)-Mevalonate. Reaction R02082. No gene is listed for this step.
4. (R)-Mevalonate <=> (R)-5-Phosphomevalonate. ATP + (R)-Mevalonate <=> ADP + (R)-5-Phosphomevalonate (R02245, EC 2.7.1.36). Catalysed by mevalonate kinase: mvaK1 (SAMEA4384339_0538).
5. (R)-5-Phosphomevalonate <=> (R)-5-Diphosphomevalonate. ATP + (R)-5-Phosphomevalonate <=> ADP + (R)-5-Diphosphomevalonate (R03245, EC 2.7.4.2). Catalysed by phosphomevalonate kinase: mvaK2 (SAMEA4384339_0540).
6. (R)-5-Diphosphomevalonate <=> Isopentenyl diphosphate. ATP + (R)-5-Diphosphomevalonate <=> ADP + Orthophosphate + Isopentenyl diphosphate + CO2 (R01121, EC 4.1.1.33). Catalysed by diphosphomevalonate decarboxylase: mvaD (SAMEA4384339_0539).
7. Isopentenyl diphosphate <=> Dimethylallyl diphosphate (R01123, EC 5.3.3.2). Catalysed by isopentenyl-diphosphate Delta-isomerase: fni (SAMEA4384339_2180).

Reaction sequence 18 (genes listed for only part of it):
1. Ammonia <=> L-Glutamine. ATP + L-Glutamate + Ammonia <=> ADP + Orthophosphate + L-Glutamine (R00253, EC 6.3.1.2). Catalysed by glutamine synthetase: glnA (SAMEA4384339_1193).
2. L-Glutamine <=> Carbamoyl phosphate. 2 ATP + L-Glutamine + HCO3- + H2O <=> 2 ADP + Orthophosphate + L-Glutamate + Carbamoyl phosphate (R00575, EC 6.3.5.5). Catalysed by carbamoyl-phosphate synthase large subunit: pyrAB (SAMEA4384339_1090); carbamoyl-phosphate synthase small subunit: carA (SAMEA4384339_1089).
3. Carbamoyl phosphate <=> L-Citrulline. Carbamoyl phosphate + L-Ornithine <=> Orthophosphate + L-Citrulline (R01398, EC 2.1.3.3). Catalysed by ornithine carbamoyltransferase: argF (SAMEA4384339_0075), arcB (SAMEA4384339_2442).
4. L-Citrulline <=> N-(L-Arginino)succinate. ATP + L-Citrulline + L-Aspartate <=> AMP + Diphosphate + N-(L-Arginino)succinate (R01954, EC 6.3.4.5). Catalysed by argininosuccinate synthase: argG (SAMEA4384339_0818).
5. N-(L-Arginino)succinate <=> L-Arginine. N-(L-Arginino)succinate <=> Fumarate + L-Arginine (R01086, EC 4.3.2.1). Catalysed by argininosuccinate lyase: argH (SAMEA4384339_0817).
6. L-Arginine <=> CO2 + Ammonia. Reaction R13308. No gene is listed for this step.

Reaction sequence 19:
1. Chorismate <=> Prephenate (R01715, EC 5.4.99.5). Catalysed by chorismate mutase: SAMEA4384339_1530; 3-deoxy-7-phosphoheptulonate synthase / chorismate mutase: aroA_2.
2. Prephenate <=> Phenylpyruvate. Prephenate <=> Phenylpyruvate + H2O + CO2 (R01373, EC 4.2.1.51). Catalysed by prephenate dehydratase: pheA (SAMEA4384339_1836).
3. Phenylpyruvate <=> L-Phenylalanine. L-Phenylalanine + 2-Oxoglutarate <=> Phenylpyruvate + L-Glutamate (R00694, EC 2.6.1.9). Catalysed by histidinol-phosphate aminotransferase: hisC, hisC2.

Further reactions:
- 3-Oxo-OPC8-CoA <=> OPC6-CoA. OPC6-CoA + Acetyl-CoA <=> CoA + 3-Oxo-OPC8-CoA (R07891, EC 2.3.1.16). Catalysed by acetyl-CoA acyltransferase: fadA.
- 3-Oxo-OPC6-CoA <=> OPC4-CoA. OPC4-CoA + Acetyl-CoA <=> CoA + 3-Oxo-OPC6-CoA (R07895, EC 2.3.1.16). Catalysed by acetyl-CoA acyltransferase: fadA.
- 3-Oxo-OPC4-CoA <=> (+)-7-Isojasmonic acid CoA. (+)-7-Isojasmonic acid CoA + Acetyl-CoA <=> CoA + 3-Oxo-OPC4-CoA (R07899, EC 2.3.1.16). Catalysed by acetyl-CoA acyltransferase: fadA.
- (S)-3-Hydroxy-3-methylglutaryl-CoA <=> (R)-Mevalonate. (R)-Mevalonate + CoA + 2 NAD+ <=> (S)-3-Hydroxy-3-methylglutaryl-CoA + 2 NADH + 2 H+ (R02081, EC 1.1.1.88). Catalysed by hydroxymethylglutaryl-CoA reductase: mvaA (SAMEA4384339_2347).
- 2-Phosphoglycolate <=> Glycolate. 2-Phosphoglycolate + H2O <=> Glycolate + Orthophosphate (R01334, EC 3.1.3.18). Catalysed by phosphoglycolate phosphatase: gph (SAMEA4384339_0507), ppaX (SAMEA4384339_0524).
- Hydrogen peroxide <=> Oxygen. 2 Hydrogen peroxide <=> Oxygen + 2 H2O (R00009, EC 1.11.1.6). Catalysed by catalase: katA (SAMEA4384339_1231).
- Glycine <=> L-Serine. 5,10-Methylenetetrahydrofolate + Glycine + H2O <=> Tetrahydrofolate + L-Serine (R00945, EC 2.1.2.1). Catalysed by glycine hydroxymethyltransferase: glyA (SAMEA4384339_1948).
- Hydroxypyruvate <=> D-Glycerate. D-Glycerate + NAD+ <=> Hydroxypyruvate + NADH + H+ (R01388, EC 1.1.1.26). Catalysed by glyoxylate reductase: ghrB_1 (SAMEA4384339_0788).
- Glycine <=> Ammonia. Glycine + Tetrahydrofolate + NAD+ <=> 5,10-Methylenetetrahydrofolate + Ammonia + CO2 + NADH + H+ (R01221, EC 1.4.1.27). Catalysed by glycine cleavage system P protein (glycine dehydrogenase) subunit 1: gcvPA (SAMEA4384339_1427); glycine cleavage system P protein (glycine dehydrogenase) subunit 2: gcvPB (SAMEA4384339_1426); dihydrolipoyl dehydrogenase: pdhD (SAMEA4384339_1008), SAMEA4384339_1410; glycine cleavage system T protein (aminomethyltransferase): gcvT (SAMEA4384339_1428); glycine cleavage system H protein: gcvH_2 (SAMEA4384339_0763).
- 2-Methoxy-6-all-trans-polyprenyl-1,4-benzoquinol <=> 5-Methoxy-2-methyl-3-(all-trans-polyprenyl)benzene-1,4-diol. S-Adenosyl-L-methionine + 2-Methoxy-6-all-trans-polyprenyl-1,4-benzoquinol <=> S-Adenosyl-L-homocysteine + 5-Methoxy-2-methyl-3-(all-trans-polyprenyl)benzene-1,4-diol (R09737, EC 2.1.1.201). Catalysed by demethylmenaquinone methyltransferase / 2-methoxy-6-polyprenyl-1,4-benzoquinol methylase: ubiF.
- D-Fructose 6-phosphate <=> D-Mannose 6-phosphate. D-Mannose 6-phosphate <=> D-Fructose 6-phosphate (R00772, EC 5.3.1.8). Catalysed by mannose-6-phosphate isomerase: yvyI (SAMEA4384339_0141), gmuF (SAMEA4384339_1979).
- 4-(Cytidine 5'-diphospho)-2-C-methyl-D-erythritol <=> 2-Phospho-4-(cytidine 5'-diphospho)-2-C-methyl-D-erythritol. 4-(Cytidine 5'-diphospho)-2-C-methyl-D-erythritol + ATP <=> 2-Phospho-4-(cytidine 5'-diphospho)-2-C-methyl-D-erythritol + ADP (R05634, EC 2.7.1.148). Catalysed by 4-diphosphocytidyl-2-C-methyl-D-erythritol kinase: ispE (SAMEA4384339_0421).
- Anthraniloyl-CoA <=> 2-Methylquinolin-4-ol. Anthraniloyl-CoA + 2 Malonyl-CoA <=> 2-Methylquinolin-4-ol + 3 CO2 + 3 CoA (R12049, EC 2.3.1.-). Catalysed by acyl carrier protein: hmrB (SAMEA4384339_1118).
- Indoleglycerol phosphate <=> Indole. Indoleglycerol phosphate <=> Indole + D-Glyceraldehyde 3-phosphate (R02340, EC 4.2.1.20). Catalysed by tryptophan synthase alpha chain: trpA; tryptophan synthase beta chain: trpB.
- L-Methionine <=> S-Adenosyl-L-methionine. Orthophosphate + Diphosphate + S-Adenosyl-L-methionine <=> ATP + L-Methionine + H2O (R00177, EC 2.5.1.6). Catalysed by S-adenosylmethionine synthetase: metK (SAMEA4384339_1666).
- Acetyl-CoA + Oxaloacetate <=> Citrate. Citrate + CoA <=> Acetyl-CoA + H2O + Oxaloacetate (R00351, EC 2.3.3.1, 2.3.3.5). Catalysed by citrate synthase: citZ (SAMEA4384339_1578).
- Citrate <=> cis-Aconitate. Citrate <=> cis-Aconitate + H2O (R01325, EC 4.2.1.3). Catalysed by aconitate hydratase: citB (SAMEA4384339_1248).
- cis-Aconitate <=> Isocitrate. Isocitrate <=> cis-Aconitate + H2O (R01900, EC 4.2.1.3). Catalysed by aconitate hydratase: citB.
- Fe-coproporphyrin III <=> Heme. Fe-coproporphyrin III + 2 Hydrogen peroxide <=> Heme + 2 CO2 + 4 H2O (R11522, EC 1.3.98.5). Catalysed by hydrogen peroxide-dependent heme synthase: SAMEA4384339_0535.
- L-Arogenate <=> L-Phenylalanine. L-Arogenate <=> L-Phenylalanine + H2O + CO2 (R00691, EC 4.2.1.51). Catalysed by prephenate dehydratase: pheA.
- trans,trans-Farnesyl diphosphate <=> di-trans,poly-cis-Undecaprenyl diphosphate. trans,trans-Farnesyl diphosphate + 8 Isopentenyl diphosphate <=> di-trans,poly-cis-Undecaprenyl diphosphate + 8 Diphosphate (R06447, EC 2.5.1.31). Catalysed by undecaprenyl diphosphate synthase: uppS (SAMEA4384339_1144).
- trans,trans-Farnesyl diphosphate <=> all-trans-Heptaprenyl diphosphate. trans,trans-Farnesyl diphosphate + 4 Isopentenyl diphosphate <=> all-trans-Heptaprenyl diphosphate + 4 Diphosphate (R09247, EC 2.5.1.30). Catalysed by heptaprenyl diphosphate synthase component 1: SAMEA4384339_1367; heptaprenyl diphosphate synthase component 2: hepT (SAMEA4384339_1365).
- Acyl-carrier protein + Malonyl-CoA <=> Malonyl-[acyl-carrier protein]. Malonyl-CoA + Acyl-carrier protein <=> CoA + Malonyl-[acyl-carrier protein] (R01626, EC 2.3.1.39). Catalysed by [acyl-carrier-protein] S-malonyltransferase: fabD (SAMEA4384339_1116).
- Acetyl-CoA <=> Malonyl-CoA. ATP + Acetyl-CoA + HCO3- <=> ADP + Orthophosphate + Malonyl-CoA (R00742, EC 6.4.1.2). Catalysed by acetyl-CoA carboxylase, biotin carboxylase subunit: cfiB_2 (SAMEA4384339_1418), accC (SAMEA4384339_1493); acetyl-CoA carboxylase carboxyl transferase subunit alpha: accA (SAMEA4384339_1582); acetyl-CoA carboxylase carboxyl transferase subunit beta: accD (SAMEA4384339_1583); acetyl-CoA carboxylase biotin carboxyl carrier protein: accB_1 (SAMEA4384339_1419), accB_2 (SAMEA4384339_1494).
- Acetaldehyde <=> Acetate. Acetaldehyde + NAD+ + H2O <=> Acetate + NADH + H+ (R00710, EC 1.2.1.3). Catalysed by aldehyde dehydrogenase (NAD+): aldA (SAMEA4384339_0117), SAMEA4384339_1957.
- Acetate <=> Acetyl-CoA. ATP + Acetate + CoA <=> AMP + Diphosphate + Acetyl-CoA (R00235, EC 6.2.1.1). Catalysed by acetyl-CoA synthetase: acsA (SAMEA4384339_1616), bclA (SAMEA4384339_2414).
- Propanoyl-CoA + Acetyl-CoA <=> 2-Methylacetoacetyl-CoA. Propanoyl-CoA + Acetyl-CoA <=> CoA + 2-Methylacetoacetyl-CoA (R00927, EC 2.3.1.16). Catalysed by acetyl-CoA acyltransferase: fadA.

The pathway described above: Biosynthesis of secondary metabolites - Staphylococcus simiae
KEGG pathway ssim01110
Class: Pathway map
